Pathway: ABC transporters - Chlamydia trachomatis L2b/Canada2
KEGG pathway ctln02010
Organism: Chlamydia trachomatis L2b/Canada2 (Prokaryotes > Bacteria > Chlamydiota > Chlamydia)
Projected from a reference pathway through KEGG orthologs, so not all of it need apply to this organism.
Class: Environmental Information Processing > Membrane transport

Interactions and regulation (reference wiring, genes placed by orthology):
- Key: -> activation, -| inhibition, => induced expression, =| repressed expression, --- binding, -+- dissociation, ..> indirect effect, -/- lost interaction, ... state change.
- L-Arginine is linked to L2BCAN2_00395 [artJ] (relation type not given)
- Lipoprotein is linked to the complex of L2BCAN2_00156 [lolD] + L2BCAN2_00155 [lolC_E_F] (relation type not given)
- L-Arginine/L-Lysine/L-Histidine is linked to the complex of L2BCAN2_00131 [artQ] + L2BCAN2_00132 [artR] (relation type not given)
- Lipopolysaccharide is linked to the complex of L2BCAN2_00687 [lptB] + L2BCAN2_00891 [lptG] + L2BCAN2_00892 [lptF] (relation type not given)
- Oligopeptide is linked to the complex of L2BCAN2_00203 [oppF] + L2BCAN2_00204 [oppD] + L2BCAN2_00202 [oppC] + L2BCAN2_00201 [oppB] + L2BCAN2_00200 [oppA] (relation type not given)
- Zinc cation is linked to the complex of L2BCAN2_00432 [znuC] + L2BCAN2_00433 [znuB] + L2BCAN2_00431 [znuA] (relation type not given)
- Zinc cation/Manganese/Fe2+ is linked to the complex of L2BCAN2_00071 [troB] + L2BCAN2_00073 [troD] + L2BCAN2_00072 [troC] + L2BCAN2_00070 [troA] (relation type not given)
- Biotin is linked to L2BCAN2_00372 [bioY] (relation type not given)
- Biotin is linked to L2BCAN2_00372 [bioY] (relation type not given)

Genes:
- L2BCAN2_00395: putative ABC transporter arginine-biding protein [K09996]
- L2BCAN2_00131: amino acid ABC transporter permease [K17077]
- L2BCAN2_00132: putative amino-acid ABC transporter ATP-binding protein YecC [K23060; EC 7.4.2.1]
- L2BCAN2_00200: oligopeptide ABC transporter substrate-binding protein OppA [K15580]
- L2BCAN2_00201: oligopeptide transporter permease [K15581]
- L2BCAN2_00202: oligopeptide ABC transporter permease OppC [K15582]
- L2BCAN2_00204: dipeptide transporter ATP-binding subunit [K15583]
- L2BCAN2_00203: oligopeptide transporter ATP-binding component [K10823]
- L2BCAN2_00431: high-affinity zinc transporter periplasmic component [K09815]
- L2BCAN2_00433: high-affinity zinc transporter membrane component [K09816]
- L2BCAN2_00432: hemin importer ATP-binding subunit [K09817; EC 7.2.2.20]
- L2BCAN2_00070: high-affinity zinc transporter periplasmic component [K11707]
- L2BCAN2_00072: high-affinity zinc transporter membrane component [K11708]
- L2BCAN2_00073: anchored repeat-type ABC transporter, permease subunit [K11709]
- L2BCAN2_00071: manganese/iron transporter ATP-binding protein [K11710; EC 7.2.2.5]
- L2BCAN2_00372: BioY family protein [K03523]
- L2BCAN2_00155: outer membrane-specific lipoprotein transporter subunit LolE [K09808]
- L2BCAN2_00156: lipoprotein transporter ATP-binding subunit [K09810; EC 7.6.2.-]
- L2BCAN2_00892: putative permeases [K07091]
- L2BCAN2_00891: putative permeases [K11720]
- L2BCAN2_00687: lipopolysaccharide ABC transporter ATP-binding protein [K06861; EC 7.5.2.5]
